Reactions with no subsystem in Thermaerobacter marianensis (strain ATCC 700841 / DSM 12885 / JCM 10246 / 7p75a) (part 4 of 4)
Subsystem of Path2Models BMID000000140967, a genome-scale metabolic model of Thermaerobacter marianensis (strain ATCC 700841 / DSM 12885 / JCM 10246 / 7p75a). It holds 598 reactions and 358 genes.

437. MNXR20389_i, EC 1.4.4.2
   glycine + a [glycine-cleavage complex H protein] N6-lipoyl-L-lysine <=> a [glycine-cleavage complex H protein] N6-aminomethyldihydrolipoyl-L-lysine + CO(2)  (intracellular)
   Genes: MetaCyc_GHKT_1226_MONOMER or MetaCyc_GHKT_1227_MONOMER

438. MNXR22554_i, EC 3.5.3.1
   H(+) + urea + L-canaline <=> L-canavanine + H2O  (intracellular)
   Genes: MetaCyc_GHKT_2103_MONOMER

439. MNXR20176_i, EC 6.3.4.15
   a biotinylated [BCCP monomer] + diphosphate(3-) + AMP <=> a [biotin-carboxyl-carrier protein monomer] + ATP + biotin  (intracellular)
   Genes: MetaCyc_GHKT_1328_MONOMER

440. MNXR62077_i, EC 6.2.1.17
   diphosphate(3-) + AMP + propanoyl-CoA <=> CoA + ATP + propionate  (intracellular)
   Genes: MetaCyc_GHKT_1522_MONOMER

441. MNXR21418_i, EC 2.7.7.80
   a carboxy-adenylated small subunit of molybdopterin synthase + diphosphate(3-) <=> a small subunit of molybdopterin synthase + ATP  (intracellular)

442. MNXR63502_i, EC 2.7.7.75
   H(+) + ATP + molybdopterin(3-) <=> diphosphate(3-) + adenylyl-molybdopterin  (intracellular)
   Genes: MetaCyc_GHKT_303_MONOMER

443. adenylyl-molybdopterin:molybdate molybdate transferase (AMP-forming) (MNXR61222_i), EC 2.10.1.1
   H(+) + molybdic acid + adenylyl-molybdopterin <=> 3 H(+) + AMP + H2O + MoO2-molybdopterin cofactor  (intracellular)
   Genes: MetaCyc_GHKT_301_MONOMER
   KEGG R09735

444. MNXR5047_i, EC 3.1.3.2
   H2O + thiamine(1+) monophosphate(2-) <=> thiamine(1+) + phosphate  (intracellular)
   Genes: MetaCyc_GHKT_1715_MONOMER

445. MNXR22324_i, EC 1.1.1.35
   H(+) + NADH(2-) + 3,22-dioxochol-4-en-24-oyl-CoA <=> NAD(+) + 22-hydroxy-3-oxochol-4-en-24-oyl-CoA  (intracellular)
   Genes: MetaCyc_GHKT_2174_MONOMER or MetaCyc_GHKT_933_MONOMER

446. MNXR23952_i, EC 1.3.1.9
   H(+) + NADH(2-) + a trans dodec-2-enoyl-[acp] <=> a dodecanoyl-[acp] + NAD(+)  (intracellular)

447. MNXR62107_i, EC 1.8.1.-
   H2O + NAD(+) + a primary alcohol <=> H(+) + NADH(2-) + alkyl hydroperoxide  (intracellular)
   Genes: MetaCyc_GHKT_1784_MONOMER

448. MNXR61450_i, EC 1.11.1.15
   [protein]-disulfide + H2O + a primary alcohol <=> alkyl hydroperoxide + 2 peptidyl-cysteine  (intracellular)
   Genes: MetaCyc_GHKT_111_MONOMER or MetaCyc_GHKT_363_MONOMER

449. MNXR63926_i, EC 1.11.1.15
   thioredoxin + alkyl hydroperoxide <=> thioredoxin disulfide + H2O + a primary alcohol  (intracellular)
   Genes: MetaCyc_GHKT_111_MONOMER or MetaCyc_GHKT_363_MONOMER

450. Glycerophosphodiester glycerophosphohydrolase (MNXR59196_i), EC 3.1.4.46
   H2O + glycerol 1-phosphodiester <=> H(+) + sn-glycerol 3-phosphate(2-) + a primary alcohol  (intracellular)
   Genes: MetaCyc_GHKT_1443_MONOMER
   KEGG R00857

451. phosphate-monoester phosphohydrolase (MNXR56440_i), EC 3.1.3.1, 3.1.3.2
   a primary alcohol + phosphate <=> phosphate monoester (0) + H2O  (intracellular)
   Genes: MetaCyc_GHKT_1715_MONOMER
   KEGG R00626

452. MNXR55516_i, EC 1.1.5.3, 1.1.99.5
   Ubiquinone-8 + sn-glycerol 3-phosphate(2-) <=> ubiquinol-8 + glycerone phosphate  (intracellular)
   Genes: MetaCyc_GHKT_1676_MONOMER

453. Phosphoenolpyruvate:glycerone phosphotransferase (MNXR1539_i), EC 2.7.1.121
   pyruvate + glycerone phosphate <=> glycerone + phosphoenolpyruvate  (intracellular)
   Genes: MetaCyc_GHKT_1679_MONOMER
   KEGG R01012

454. MNXR61613_i, EC 2.7.3.9
   pyruvate + 3'-phospho-L-histidine <=> a [protein]-L-histidine + phosphoenolpyruvate  (intracellular)
   Genes: MetaCyc_GHKT_2075_MONOMER

455. MNXR19579_i, EC 2.7.13.3
   H(+) + a protein N-phospho-L-histidine + ADP <=> ATP + a [protein]-L-histidine  (intracellular)
   Genes: MetaCyc_GHKT_1655_MONOMER or MetaCyc_GHKT_2184_MONOMER

456. MNXR62005_i, EC 2.7.1.69
   3'-phospho-L-histidine + alpha-lactose <=> lactose 6-phosphate + a [protein]-L-histidine  (intracellular)
   Genes: MetaCyc_GHKT_1597_MONOMER

457. MNXR61950_i, EC 2.7.1.69
   H2O + a [protein]-L-histidine + D-fructofuranose 1-phosphate(2-) <=> keto-D-fructose + 3'-phospho-L-histidine  (intracellular)
   Genes: MetaCyc_GHKT_1597_MONOMER

458. MNXR61962_i, EC 5.3.1.5
   D-glucopyranose <=> keto-D-fructose  (intracellular)
   Genes: MetaCyc_GHKT_1927_MONOMER or MetaCyc_GHKT_2111_MONOMER

459. MNXR61610_i, EC 2.7.1.69
   sucrose + 3'-phospho-L-histidine <=> a [protein]-L-histidine + sugar phosphate  (intracellular)
   Genes: MetaCyc_GHKT_1597_MONOMER

460. MNXR49865_i, EC 1.1.5.3
   glycerone phosphate + an electron-transfer-related quinol <=> an electron-transfer-related quinone + sn-glycerol 3-phosphate(2-)  (intracellular)
   Genes: MetaCyc_GHKT_1676_MONOMER

461. MNXR63856_i
   sn-glycerol 1-phosphate(2-) + a diacylglycerol prolipoprotein <=> a prolipoprotein + sn-glycerol 3-phosphate(2-)  (intracellular)
   Genes: MetaCyc_GHKT_2299_MONOMER

462. MNXR64198_i
   thioredoxin <=> thioredoxin disulfide + 2 e(-)  (intracellular)

463. 2'-Deoxyribonucleoside diphosphate:oxidized-thioredoxin 2'-oxidoreductase (MNXR7457_i), EC 1.17.4.1
   thioredoxin + ribonucleoside diphosphate <=> thioredoxin disulfide + H2O + 2'-deoxyribonucleoside diphosphate  (intracellular)
   Genes: MetaCyc_GHKT_353_MONOMER or MetaCyc_GHKT_1553_MONOMER or MetaCyc_GHKT_2044_MONOMER or MetaCyc_GHKT_2043_MONOMER
   KEGG R04294

464. acetyl-phosphate ammonia:thioredoxin disulfide oxidoreductase(glycine-forming) (MNXR8038_i), EC 1.21.4.2
   H(+) + thioredoxin + glycine + phosphate <=> thioredoxin disulfide + NH4(+) + H2O + acetyl phosphate(2-)  (intracellular)
   KEGG R07226

465. MNXR37249_i, EC 3.5.4.8
   H2O + 4-aminoimidazole <=> 2 H(+) + NH4(+) + 4-imidazolone  (intracellular)

466. MNXR37275_i, EC 3.5.2.-
   H(+) + H2O + 4-imidazolone <=> N-formimidoylglycine zwitterion  (intracellular)

467. MNXR37222_i, EC 2.5.1.61
   4 H(+) + H2O + 4 porphobilinogen(1-) <=> 4 H(+) + 4 NH4(+) + hydroxymethylbilane  (intracellular)
   Genes: MetaCyc_GHKT_1300_MONOMER

468. MNXR32575_i, EC 4.2.1.75
   H2O + uroporphyrinogen III(8-) <=> hydroxymethylbilane  (intracellular)
   Genes: MetaCyc_GHKT_1299_MONOMER

469. MNXR21404_i
   H(+) + N-acetylmuramoyl-L-alanyl-D-glutamyl-L-lysyl-D-alanine-diphosphoundecaprenyl-N-acetylglucosamine + NH4(+) <=> H(+) + N-acetylmuramoyl-L-alanyl-D-isoglutaminyl-L-lysyl-D-alanyl-diphosphoundecaprenyl-N-acetylglucosamine + H2O  (intracellular)

470. MNXR21403_i, EC 6.3.1.12
   H(+) + N-acetylmuramoyl-L-alanyl-D-isoglutaminyl-N-(β-D-asparatyl)-L-lysyl-D-alanine-diphosphoundecaprenyl-N-acetylglucosamine + ADP + phosphate <=> N-acetylmuramoyl-L-alanyl-D-isoglutaminyl-L-lysyl-D-alanyl-diphosphoundecaprenyl-N-acetylglucosamine + ATP + D-aspartate(1-)  (intracellular)

471. 2'-Deoxyribonucleoside triphosphate:oxydized-thioredoxin 2'-oxidoreductase (MNXR7456_i), EC 1.17.4.2
   thioredoxin + ribonucleoside triphosphate <=> thioredoxin disulfide + H2O + 2'-deoxyribonucleoside triphosphate  (intracellular)
   Genes: MetaCyc_GHKT_1553_MONOMER
   KEGG R04315

472. MNXR22320_i, EC 1.1.1.35
   H(+) + NADH(2-) + 3,24-dioxocholest-4-en-26-oyl-CoA <=> NAD(+) + 24-hydroxy-3-oxocholest-4-en-26-oyl-CoA  (intracellular)
   Genes: MetaCyc_GHKT_2174_MONOMER or MetaCyc_GHKT_933_MONOMER

473. superoxide:superoxide oxidoreductase (MNXR4893_i), EC 1.15.1.1
   2 H(+) + 2 superoxide <=> hydrogen peroxide + dioxygen  (intracellular)
   Genes: MetaCyc_GHKT_203_MONOMER
   KEGG R00275

474. MNXR22261_i, EC 1.4.3.19
   H(+) + 2-iminoacetate + hydrogen peroxide <=> glycine + dioxygen  (intracellular)
   Genes: MetaCyc_GHKT_1896_MONOMER

475. chloride:oxygen oxidoreductase (MNXR6785_i), EC 1.13.11.49
   dioxygen + Cl(-) <=> chlorite  (intracellular)
   Genes: MetaCyc_GHKT_520_MONOMER
   KEGG R05721

476. L-phenylalanine,tetrahydrobiopterin:oxygen oxidoreductase(4-hydroxylating) (MNXR4244_i), EC 1.14.16.1
   5,6,7,8-tetrahydrobiopterin + dioxygen + L-phenylalanine <=> 4a-hydroxytetrahydrobiopterin + L-tyrosine zwitterion  (intracellular)
   KEGG R07211

477. R07465 (MNXR17319_i)
   2-iminoacetate + C15815 + L-tyrosine zwitterion <=> 4-methyl-5-(2-phosphonatooxyethyl)thiazole(2-)  (intracellular)
   Genes: Tmar_1856
   KEGG R07465

478. R07464 (MNXR17318_i)
   4-methyl-5-(2-phosphonatooxyethyl)thiazole(2-) <=> C15815 + 1-deoxy-D-xylulose 5-phosphate(2-) + L-tyrosine zwitterion  (intracellular)
   Genes: Tmar_1856
   KEGG R07464

479. MNXR63548_i, EC 1.14.14.9
   H(+) + H2O + (3,4-dihydroxyphenyl)acetate + FAD <=> H(+) + FADH2 + dioxygen + 4-hydroxyphenylacetate  (intracellular)
   Genes: MetaCyc_GHKT_1832_MONOMER

480. MNXR21314_i, EC 1.13.11.2
   H(+) + 2-hydroxy-6-oxohepta-2,4-dienoate <=> 3-methylcatechol + dioxygen  (intracellular)
   Genes: MetaCyc_GHKT_1831_MONOMER or MetaCyc_GHKT_1856_MONOMER

481. MNXR22260_i, EC 3.5.1.-
   formate + 4-amino-5-aminomethyl-2-methylpyrimidine <=> formylaminopyrimidine + H2O  (intracellular)
   Genes: MetaCyc_GHKT_1400_MONOMER

482. glycinamide ribonucleotide transformylase (MNXR2552_i), EC 2.1.2.-
   H(+) + N(2)-formyl-N(1)-(5-phospho-D-ribosyl)glycinamide(2-) + ADP + phosphate <=> ATP + formate + N(1)-(5-phospho-D-ribosyl)glycinamide(1-)  (intracellular)
   Genes: MetaCyc_GHKT_1458_MONOMER
   KEGG R06974

483. GTP 7,8-8,9-dihydrolase (MNXR2834_i), EC 3.5.4.16
   H2O + GTP <=> H(+) + formate + 7,8-dihydroneopterin 3'-triphosphate(4-)  (intracellular)
   Genes: MetaCyc_GHKT_302_MONOMER or MetaCyc_GHKT_1452_MONOMER or MetaCyc_GHKT_1433_MONOMER
   KEGG R00424

484. MNXR24306_i, EC 3.1.26.12
   a polycistronic tRNA precursor <=> a polycistronic tRNA precursor + a tRNA precursor with a 5' extension and a long 3' trailer  (intracellular)

485. MNXR37935_i, EC 6.3.2.17
   a 5,10-methylene-tetrahydrofolate + ATP + L-glutamate <=> a 5,10-methylene-tetrahydrofolate + ADP + phosphate  (intracellular)
   Genes: MetaCyc_GHKT_299_MONOMER

486. MNXR37110_i, EC 6.3.2.17
   ATP + an N10-formyl-tetrahydrofolate + L-glutamate <=> ADP + an N10-formyl-tetrahydrofolate + phosphate  (intracellular)
   Genes: MetaCyc_GHKT_299_MONOMER

487. MNXR37108_i, EC 6.3.2.17
   a tetrahydrofolate-glutamate + ATP + L-glutamate <=> a tetrahydrofolate-glutamate + ADP + phosphate  (intracellular)
   Genes: MetaCyc_GHKT_299_MONOMER

488. MNXR63875_i, EC 6.4.1.2
   a biotinylated [BCCP dimer] + malonyl-CoA <=> a carboxylated-biotinylated [BCCP dimer] + acetyl-CoA(4-)  (intracellular)

489. MNXR19372_i, EC 2.3.1.128
   CoA + a ribosomal protein-N-acetyl-L-alanine <=> acetyl-CoA(4-) + a ribosomal protein-L-alanine  (intracellular)
   Genes: MetaCyc_GHKT_294_MONOMER

490. MNXR62627_i, EC 2.3.1.16
   CoA + 3-oxohexanoyl-CoA <=> acetyl-CoA(4-) + butanoyl-CoA  (intracellular)
   Genes: MetaCyc_GHKT_419_MONOMER or MetaCyc_GHKT_934_MONOMER

491. MNXR22325_i, EC 2.3.1.16
   CoA + 3,22-dioxochol-4-en-24-oyl-CoA <=> acetyl-CoA(4-) + 3-oxo-23,24-bisnorchol-4-en-22-oyl-CoA  (intracellular)
   Genes: MetaCyc_GHKT_419_MONOMER or MetaCyc_GHKT_934_MONOMER

492. MNXR61995_i, EC 2.3.1.16
   CoA + 3-oxo-fatty acyl-CoA(4-) <=> acetyl-CoA(4-) + a 2,3,4-saturated fatty acyl CoA  (intracellular)
   Genes: MetaCyc_GHKT_419_MONOMER or MetaCyc_GHKT_934_MONOMER

493. MNXR63113_i, EC 2.3.1.16
   CoA + 3-oxodecanoyl-CoA <=> acetyl-CoA(4-) + octanoyl-CoA(4-)  (intracellular)

494. MNXR21332_i, EC 2.3.1.16
   CoA + 4-hydroxybenzoyl-acetyl-CoA <=> acetyl-CoA(4-) + 4-hydroxybenzoyl-CoA(4-)  (intracellular)
   Genes: MetaCyc_GHKT_419_MONOMER or MetaCyc_GHKT_934_MONOMER

495. MNXR22800_i
   2 a biotinylated [BCCP monomer] <=> a biotinylated [BCCP dimer]  (intracellular)

496. MNXR22237_i, EC 3.1.1.1
   H2O + an all-trans-retinyl ester <=> oleate + all-trans-retinol  (intracellular)
   Genes: MetaCyc_GHKT_660_MONOMER or MetaCyc_GHKT_760_MONOMER

497. MNXR57496_i, EC 1.11.1.11
   H(+) + ascorbate + L-dehydroascorbate <=> 2 Ascorbate radical  (intracellular)

498. MNXR56782_i, EC 1.11.1.11
   2 H2O + 2 Ascorbate radical <=> 2 H(+) + 2 ascorbate + hydrogen peroxide  (intracellular)

499. MNXR22154_i, EC 1.11.1.11
   H(+) + 2 ascorbate + hydrogen peroxide <=> ascorbate + 2 H2O + L-dehydroascorbate  (intracellular)

500. MNXR444_i, EC 4.2.1.3
   H2O + cis-aconitate(3-) <=> D-threo-isocitrate(3-)  (intracellular)
   Genes: MetaCyc_GHKT_1725_MONOMER

501. RXN-14047
   citrate <=> D-threo-isocitrate(3-)  (intracellular)
   Genes: MetaCyc_GHKT_1725_MONOMER

502. MNXR23192_i
   H(+) + HSO(3)(-) <=> HSO(3)(-)  (intracellular)

503. (R)-2-hydroxybutane-1,2,4-tricarboxylate hydro-lyase [(1R,2S)-1-hydroxybutane-1,2,4-tricarboxylate-forming] (MNXR8932_i), EC 4.2.1.114
   (1R,2S)-homoisocitrate <=> (2R)-homocitrate  (intracellular)
   Genes: Tmar_1774
   KEGG R09720

504. 3-isopropylmalate dehydratase (MNXR6217_i), EC 4.2.1.33
   (2S)-2-isopropylmalate(2-) <=> (2R,3S)-3-isopropylmalate(2-)  (intracellular)
   Genes: Tmar_1775 or MetaCyc_GHKT_1813_MONOMER or MetaCyc_GHKT_1814_MONOMER
   KEGG R10170

505. MNXR63918_i, EC 3.1.2.-
   H2O + 3-trans,5-cis-tetradecadienoyl-CoA <=> H(+) + CoA + 3-trans,5-cis-tetradecadienoate  (intracellular)

506. MNXR63919_i
   3-trans,5-cis-tetradecadienoyl-CoA <=> 2-trans,5-cis-tetradecadienoyl-CoA  (intracellular)

507. MNXR24269_i
   H2O + 2-trans,5-cis-tetradecadienoyl-CoA <=> 3-hydroxy-5-cis-tetradecenoyl-CoA  (intracellular)
   Genes: MetaCyc_GHKT_554_MONOMER or MetaCyc_GHKT_1121_MONOMER or MetaCyc_GHKT_1521_MONOMER or MetaCyc_GHKT_1790_MONOMER

508. MNXR19655_i, EC 3.1.22.4
   DNA combined with exogenous DNA to form a recombinational junction <=> resolution of recombinational junction formation of two intact strands  (intracellular)
   Genes: MetaCyc_GHKT_1256_MONOMER or MetaCyc_GHKT_882_MONOMER

509. MNXR19875_i, EC 3.4.21.116
   a SpoIVB peptidase Precursor <=> a SpoIVB peptidase  (intracellular)
   Genes: MetaCyc_GHKT_1195_MONOMER

510. MNXR24138_i, EC 4.2.99.18
   a DNA containing a apyrimidinic site <=> a damaged DNA pyrimidine  (intracellular)
   Genes: MetaCyc_GHKT_806_MONOMER

511. MNXR20028_i, EC 4.2.99.18
   a 3'-terminal unsaturated sugar + a 5'-phosphopolynucleotide <=> a DNA containing abasic site  (intracellular)
   Genes: MetaCyc_GHKT_806_MONOMER

512. 3-Hydroxy-2-methylpropanoyl-CoA hydrolase (MNXR5724_i), EC 3.1.2.4
   H(+) + CoA + 3-hydroxy-2-isobutyrate <=> 3-hydroxy-2-methylpropanoyl-CoA(4-) + H2O  (intracellular)
   Genes: MetaCyc_GHKT_1447_MONOMER
   KEGG R03352

513. MNXR62029_i, EC 4.2.1.17
   H2O + methylacrylyl-CoA <=> 3-hydroxy-2-methylpropanoyl-CoA(4-)  (intracellular)
   Genes: MetaCyc_GHKT_554_MONOMER or MetaCyc_GHKT_1121_MONOMER or MetaCyc_GHKT_1521_MONOMER or MetaCyc_GHKT_1790_MONOMER or MetaCyc_GHKT_1447_MONOMER or MetaCyc_GHKT_2175_MONOMER

514. MNXR23433_i, EC 3.1.8.1
   H2O + parathion-methyl <=> 2 H(+) + dimethylthiophosphate + 4-nitrophenolate  (intracellular)
   Genes: MetaCyc_GHKT_1847_MONOMER

515. AMINOPARATHION-PHOSPHATASE-RXN
   amino-parathion: C10H16NO3PS + H2O <=> H(+) + diethylthiophosphate + 4-aminophenol  (intracellular)
   Genes: MetaCyc_GHKT_1847_MONOMER

516. R03979 (MNXR15511_i), EC 3.1.8.1
   H2O + aryl dialkyl phosphate <=> phenol + dialkyl phosphate  (intracellular)
   Genes: MetaCyc_GHKT_1847_MONOMER
   KEGG R03979

517. MNXR20666_i, EC 3.1.3.48
   H2O + a protein-L-tyrosine phosphate <=> a [protein]-L-tyrosine + phosphate  (intracellular)
   Genes: MetaCyc_GHKT_788_MONOMER

518. MNXR20475_i, EC 2.7.1.95
   H(+) + a kanamycin-3-phosphate + ADP <=> kanamycins + ATP  (intracellular)
   Genes: MetaCyc_GHKT_1369_MONOMER

519. RXN-14026
   CMP + H2O <=> cytidine + phosphate  (intracellular)

520. MNXR62083_i, EC 2.4.2.2
   H(+) + pyrimidine nucleoside + phosphate <=> alpha-D-ribose 1-phosphate(2-) + pyrimidine nucleobase  (intracellular)
   Genes: MetaCyc_GHKT_1270_MONOMER

521. MNXR63871_i
   ADP + single-stranded DNA + phosphate <=> a supercoiled duplex DNA + ATP  (intracellular)
   Genes: MetaCyc_GHKT_311_MONOMER or MetaCyc_GHKT_965_MONOMER or MetaCyc_GHKT_1129_MONOMER or MetaCyc_GHKT_1163_MONOMER

522. MNXR9199_i, EC 5.4.99.22
   a pseudouridine2605 in 23S rRNA <=> a 23S rRNA uridine2605  (intracellular)
   Genes: MetaCyc_GHKT_929_MONOMER or MetaCyc_GHKT_1159_MONOMER

523. MNXR5372_i, EC 2.7.1.17
   H(+) + D-xylulose 5-phosphate(2-) + ADP <=> ATP + D-xylulose  (intracellular)
   Genes: MetaCyc_GHKT_1677_MONOMER

524. MNXR32942_i, EC 5.3.1.5
   aldehydo-D-xylose <=> D-xylulose  (intracellular)
   Genes: MetaCyc_GHKT_1927_MONOMER or MetaCyc_GHKT_2111_MONOMER

525. MNXR24194_i, EC 5.99.1.-
   a DNA segment <=> a DNA segment in reverse orientation  (intracellular)
   Genes: MetaCyc_GHKT_1100_MONOMER

526. MNXR19906_i, EC 3.4.21.88
   cleaved repressor LexA <=> repressor LexA  (intracellular)
   Genes: MetaCyc_GHKT_1119_MONOMER

527. MNXR24190_i, EC 6.5.1.-
   a 3' half-tRNA molecule with a hydroxyl on its 5' end <=> a ligated tRNA  (intracellular)
   Genes: MetaCyc_GHKT_1099_MONOMER

528. MNXR14470_i, EC 3.2.1.-, 3.2.1.20, 3.2.1.3
   H2O + nigerose <=> 2 alpha-D-glucose  (intracellular)
   Genes: MetaCyc_GHKT_463_MONOMER or MetaCyc_GHKT_1078_MONOMER or MetaCyc_GHKT_1083_MONOMER

529. MNXR20037_i, EC 5.3.3.14
   a cis-Δ3-decenoyl-[acp] <=> a trans-Δ2-decenoyl-[acp]  (intracellular)

530. MNXR22956_i, EC 4.2.1.17
   a cis-2-enoyl-CoA + H2O <=> a (3R)-3-hydroxyacyl-CoA  (intracellular)
   Genes: MetaCyc_GHKT_554_MONOMER or MetaCyc_GHKT_1121_MONOMER or MetaCyc_GHKT_1521_MONOMER or MetaCyc_GHKT_1790_MONOMER or MetaCyc_GHKT_1447_MONOMER or MetaCyc_GHKT_2175_MONOMER

531. MNXR22911_i, EC 4.2.1.119
   H2O + a trans-2-enoyl-CoA <=> a (3R)-3-hydroxyacyl-CoA  (intracellular)
   Genes: MetaCyc_GHKT_554_MONOMER or MetaCyc_GHKT_1121_MONOMER or MetaCyc_GHKT_1521_MONOMER or MetaCyc_GHKT_1790_MONOMER

532. MNXR24028_i, EC 1.20.4.1
   H2O + arsenite(1-) + an oxidized glutaredoxin <=> a reduced glutaredoxin + arsenate(2-)  (intracellular)
   Genes: MetaCyc_GHKT_1683_MONOMER

533. MNXR9193_i, EC 5.4.99.28
   a tRNA pseudouridine32 <=> a tRNA uridine32  (intracellular)
   Genes: MetaCyc_GHKT_929_MONOMER

534. MNXR9197_i, EC 5.4.99.20
   a 23S rRNA pseudouridine2457 <=> a 23S rRNA uridine2457  (intracellular)
   Genes: MetaCyc_GHKT_929_MONOMER

535. MNXR21745_i, EC 5.4.99.24
   a 23S rRNA pseudouridine955/2504/2580 <=> a 23S rRNA uridine955/2504/2580  (intracellular)
   Genes: MetaCyc_GHKT_929_MONOMER

536. MNXR9198_i, EC 5.4.99.21
   a 23S rRNA pseudouridine2604 <=> a uridine2604 in 23S rRNA  (intracellular)
   Genes: MetaCyc_GHKT_929_MONOMER

537. MNXR20822_i, EC 2.3.1.-
   a (R)-3-hydroxycerotoyl-[acp] <=> a trans-hexacos-2-enoyl-[acp] + H2O  (intracellular)

538. MNXR21744_i, EC 5.4.99.23
   a 23S rRNA pseudouridine1911/1915/1917 <=> a 23S rRNA uridine1911/1915/1917  (intracellular)
   Genes: MetaCyc_GHKT_929_MONOMER

539. MNXR48354_i, EC 5.4.99.12
   a tRNA pseudouridine38-40 <=> a tRNA uridine38-40  (intracellular)
   Genes: MetaCyc_GHKT_1059_MONOMER or MetaCyc_GHKT_2317_MONOMER

540. MNXR2316_i, EC 6.3.3.2
   (6R)-5,10-methenyltetrahydrofolate + ADP + phosphate <=> (6S)-5-formyltetrahydrofolate(2-) + ATP  (intracellular)
   Genes: MetaCyc_GHKT_533_MONOMER or MetaCyc_GHKT_895_MONOMER

541. MNXR49662_i, EC 3.2.1.4
   cellodextrin <=> cellulose + H2O  (intracellular)
   Genes: MetaCyc_GHKT_463_MONOMER or MetaCyc_GHKT_1078_MONOMER or MetaCyc_GHKT_1083_MONOMER or MetaCyc_GHKT_135_MONOMER or MetaCyc_GHKT_1729_MONOMER or MetaCyc_GHKT_1730_MONOMER or MetaCyc_GHKT_2147_MONOMER

542. MNXR24139_i, EC 3.2.2.23
   an AP(apurinic or apyrimidinic) site created by glycosylic bond cleavage <=> a damaged DNA (purine or pyrimidine)  (intracellular)
   Genes: MetaCyc_GHKT_451_MONOMER

543. MNXR19648_i, EC 3.1.21.2
   an AP(apurinic or apyrimidinic) site created by glycosylic bond cleavage <=> AP site removed from DNA  (intracellular)
   Genes: MetaCyc_GHKT_2120_MONOMER

544. MNXR63873_i, EC 2.7.7.-
   single-stranded DNA <=> a short RNA Segment  (intracellular)
   Genes: MetaCyc_GHKT_2172_MONOMER

545. MNXR22021_i, EC 3.1.1.1
   H2O + salicyl-6-hydroxy-2-cyclohexene-on-oyl <=> H(+) + salicyl alcohol + 6-hydroxy-2-cyclohexen-one-carboxylate  (intracellular)
   Genes: MetaCyc_GHKT_660_MONOMER or MetaCyc_GHKT_760_MONOMER

546. MNXR22022_i, EC 3.1.1.1
   H2O + benzyl-6-hydroxy-2-cyclohexene-on-oyl <=> H(+) + benzyl alcohol + 6-hydroxy-2-cyclohexen-one-carboxylate  (intracellular)
   Genes: MetaCyc_GHKT_660_MONOMER or MetaCyc_GHKT_760_MONOMER

547. MNXR20792_i
   (S)-4,5-dihydroxypentane-2,3-dione <=> (2S,4S)-2-methyl-2,4-dihydroxydihydrofuran-3-one  (intracellular)

548. MNXR20794_i
   H2O + (2S,4S)-2-methyl-2,4-dihydroxydihydrofuran-3-one <=> (2S,4S)-2-methyl-2,3,3,4-tetrahydroxytetrahydrofuran  (intracellular)

549. MNXR62209_i, EC 3.1.1.1
   H2O + methyl (-)-jasmonate <=> H(+) + methanol + jasmonate  (intracellular)
   Genes: MetaCyc_GHKT_660_MONOMER or MetaCyc_GHKT_760_MONOMER

550. MNXR21002_i, EC 3.1.1.1
   H(+) + methanol + indole-3-acetate <=> methyl indole-3-acetate + H2O  (intracellular)
   Genes: MetaCyc_GHKT_660_MONOMER or MetaCyc_GHKT_760_MONOMER

551. MNXR24752_i, EC 3.1.1.1
   H(+) + methanol + salicylate <=> methyl salicylate + H2O  (intracellular)
   Genes: MetaCyc_GHKT_660_MONOMER or MetaCyc_GHKT_760_MONOMER

552. MNXR62124_i
   (S)-4,5-dihydroxypentane-2,3-dione <=> (2R,4S)-2-methyl-2,4-dihydroxydihydrofuran-3-one  (intracellular)

553. MNXR62125_i
   H2O + (2R,4S)-2-methyl-2,4-dihydroxydihydrofuran-3-one <=> (2R,4S)-2-methyltetrahydrofuran-2,3,3,4-tetrol  (intracellular)

554. MNXR63002_i
   2-Hydroxy-2,4-pentadienoate <=> (3Z)-2-oxopent-3-enoate  (intracellular)

555. MNXR20567_i, EC 2.7.1.59
   H(+) + N-acetyl-D-glucosamine 6-phosphate + ADP <=> N-acetyl-beta-D-glucosamine + ATP  (intracellular)

556. MNXR37313_i
   beta-D-glucose 1-phosphate(2-) <=> alpha-D-glucose 1-phosphate(2-)  (intracellular)

557. D-Glucose-1-phosphate phosphohydrolase (MNXR33042_i), EC 3.1.3.10
   H2O + alpha-D-glucose 1-phosphate(2-) <=> D-glucopyranose + phosphate  (intracellular)
   KEGG R00304

558. MNXR8754_i, EC 5.1.3.3, 5.1.3.-
   beta-D-galactose <=> alpha-D-galactose  (intracellular)

559. MNXR20373_i, EC 2.7.1.6
   H(+) + alpha-D-galactose 1-phosphate(2-) + ADP <=> ATP + alpha-D-galactose  (intracellular)

560. MNXR20312_i
   a protein with oxidized disulfide bonds <=> a protein with reduced sulfide groups  (intracellular)
   Genes: MetaCyc_GHKT_2070_MONOMER

561. MNXR19817_i, EC 3.2.2.24
   ADP-D-ribosyl-(dinitrogen reductase) <=> a dinitrogen reductase + ADP-D-ribose  (intracellular)
   Genes: MetaCyc_GHKT_639_MONOMER

562. MNXR22398_i
   2,3-diketogulonate <=> 2-carboxy-L-xylonolactone  (intracellular)

563. MNXR22399_i
   H2O + 2-carboxy-L-xylonolactone <=> H(+) + 2-carboxy-L-threo-pentonate  (intracellular)

564. MNXR22400_i
   cyclic- 3,4-O-oxalyl-L-threonate <=> cyclic-2,3-O-oxalyl-L-threonate  (intracellular)

565. MNXR24544_i, EC 2.3.1.-
   a (R)-3-hydroxylignoceroyl-[acp] <=> a trans-tetracos-2-enoyl-[acp] + H2O  (intracellular)

566. MNXR24494_i, EC 2.3.1.-
   a (R)-3-hydroxyarachidoyl-[acp] <=> a trans-eicos-2-enoyl-[acp] + H2O  (intracellular)

567. MNXR10991_i, EC 3.5.2.2
   H(+) + N-carbamoylglycine <=> hydantoin + H2O  (intracellular)
   Genes: MetaCyc_GHKT_1898_MONOMER or MetaCyc_GHKT_1979_MONOMER

568. MNXR61477_i, EC 3.8.1.10, 3.8.1.2
   H2O + an (S)-2-haloacid <=> (R)-2-hydroxyacid + halide  (intracellular)
   Genes: MetaCyc_GHKT_618_MONOMER

569. MNXR24206_i, EC 2.7.7.-
   an insertion sequence element IS30 <=> an insertion sequence IS30 with integrated transposon  (intracellular)
   Genes: MetaCyc_GHKT_1940_MONOMER

570. MNXR24087_i, EC 3.1.3.-
   H2O + a protein L-serine phosphate <=> a [protein]-L-serine + phosphate  (intracellular)
   Genes: MetaCyc_GHKT_1910_MONOMER

571. RXN-13908
   10-formyltetrahydrofolate-4a-carbinolamine: C20H21N7O8 <=> q-10-formyldihydrofolate: C20H19N7O7 + H2O  (intracellular)
   Genes: MetaCyc_GHKT_1479_MONOMER

572. MNXR64194_i, EC 2.4.1.52
   a prenyl-P-P-GlcNAc-ManNAc-P-Gro-(P-Gro)m-(Glc)n + UDP <=> a prenyl-P-P-GlcNAc-ManNAc-P-Gro-(P-Gro)n + UDP-D-glucose(2-)  (intracellular)

573. MNXR24798_i, EC 2.7.8.12
   a prenyl-P-P-GlcNAc-ManNAc-P-Gro-(P-Gro)n + CDP-glycerol(2-) <=> a prenyl-P-P-GlcNAc-ManNAc-P-Gro-(P-Gro)n + CMP  (intracellular)

574. MNXR64193_i, EC 2.7.8.-
   H(+) + 6-O-(1-glycerylphosphonato)-N-acetyl-beta-D-mannosaminyl-(1->4)-N-acetyl-beta-D-glucosaminyl undecaprenyl diphosphate + CMP <=> N-acetyl-beta-D-mannosaminyl-(1->4)-N-acetyl-D-glucosaminyl undecaprenyl diphosphate + CDP-glycerol(2-)  (intracellular)

575. beta-Lactamhydrolase (MNXR37040_i), EC 3.5.2.6
   beta-lactam + H2O <=> a substituted β-amino acid  (intracellular)
   Genes: MetaCyc_GHKT_1696_MONOMER or MetaCyc_GHKT_1801_MONOMER or MetaCyc_GHKT_1844_MONOMER
   KEGG R03743

576. MNXR23438_i
   H2O + 7H-purine <=> 2 H(+) + 8-hydroxypurine  (intracellular)

577. MNXR23439_i
   H2O + 8-hydroxypurine <=> 6,8-dihydroxypurine  (intracellular)

578. MNXR23436_i
   H2O + hypoxanthine <=> 6,8-dihydroxypurine  (intracellular)

579. MNXR63612_i
   H2O + 6,8-dihydroxypurine <=> 4 H(+) + urate  (intracellular)

580. MNXR23440_i
   H2O + 7H-purine <=> 2 H(+) + hypoxanthine  (intracellular)

581. MNXR62919_i, EC 3.1.3.27
   H2O + phosphatidylglycerophosphate (1-octadecenoyl(9Z), 2-palmitoyl) <=> phosphate + 1-18:1-2-16:0-phosphatidylglycerol  (intracellular)
   Genes: MetaCyc_GHKT_398_MONOMER

582. MNXR62102_i, EC 2.5.1.17
   ATP + cob(I)yrinate a,c-diamide <=> adenosylcob(III)yrinate a,c-diamide + triphosphate(4-)  (intracellular)
   Genes: MetaCyc_GHKT_140_MONOMER

583. MNXR55552_i, EC 2.7.6.5
   H(+) + guanosine 3',5'-bis(diphosphate) + AMP <=> ATP + GDP(2-)  (intracellular)
   Genes: MetaCyc_GHKT_1281_MONOMER

584. MNXR63988_i, EC 1.17.4.-
   H2O + dGDP + an oxidized NrdH glutaredoxin-like protein <=> GDP(2-) + a reduced NrdH glutaredoxin-like protein  (intracellular)

585. MNXR63986_i, EC 1.17.4.-
   UDP + a reduced NrdH glutaredoxin-like protein <=> H2O + dUDP + an oxidized NrdH glutaredoxin-like protein  (intracellular)

586. MNXR62119_i, EC 1.17.4.-
   CDP + an oxidized NrdH glutaredoxin-like protein <=> H2O + dCDP + a reduced NrdH glutaredoxin-like protein  (intracellular)

587. MNXR63987_i, EC 1.17.4.-
   H2O + dADP + an oxidized NrdH glutaredoxin-like protein <=> ADP + a reduced NrdH glutaredoxin-like protein  (intracellular)

588. MNXR37688_i, EC 6.2.1.26
   ADP + phosphate + 4-(2'-carboxyphenyl)-4-oxobutyryl-CoA <=> CoA + 2-succinatobenzoate + ATP  (intracellular)
   Genes: MetaCyc_GHKT_1652_MONOMER

589. MNXR62606_i, EC 3.1.1.29
   H2O + Asn-tRNA(Asn) <=> 2 H(+) + L-asparagine zwitterion + tRNA(Asn)  (intracellular)
   Genes: MetaCyc_GHKT_116_MONOMER

590. MNXR61873_i, EC 3.1.1.29
   H2O + N-substituted aminoacyl-tRNA <=> an N-substituted amino acid + polynucleotide  (intracellular)
   Genes: MetaCyc_GHKT_116_MONOMER

591. MNXR62032_i, EC 5.1.99.1
   (S)-methylmalonyl-CoA <=> (R)-methylmalonyl-CoA  (intracellular)

592. MNXR61838_i, EC 5.99.1.3
   ATP + double-stranded DNA <=> a negatively supercoiled DNA + ADP + phosphate  (intracellular)
   Genes: MetaCyc_GHKT_6_MONOMER or MetaCyc_GHKT_7_MONOMER

593. MNXR20040_i, EC 5.99.1.2
   a negatively supercoiled DNA <=> a relaxed DNA  (intracellular)
   Genes: MetaCyc_GHKT_1863_MONOMER or MetaCyc_GHKT_1006_MONOMER

594. BIOMASS_REACTION
   glycine + L-tyrosine zwitterion + L-aspartate(1-) + L-lysinium(1+) + L-threonine zwitterion + L-isoleucine zwitterion + L-leucine zwitterion + L-valine zwitterion + L-argininium(1+) + L-asparagine zwitterion + glutamate(1-) + L-glutamine zwitterion + L-proline + L-histidine zwitterion + L-alanine zwitterion + L-serine + L-cysteine zwitterion + L-methionine zwitterion + L-phenylalanine + L-tryptophan zwitterion + AMP + GMP(3-) + CMP + UMP(2-) + dAMP + dGMP(2-) + dCMP(2-) + dTMP + glycogen + ATP => ADP + phosphate + biomass  (biomass)

595. ATP:protein phosphotransferase (MNXR59119_i), EC 2.7.1.13, 2.7.11.1, 2.7.11.10, 2.7.11.11, 2.7.11.12, 2.7.11.13, 2.7.11.17, 2.7.11.21, 2.7.11.22, 2.7.11.24, 2.7.11.25, 2.7.11.30, 2.7.11.8, 2.7.11.9, 2.7.12.1, 2.7.12.2
   ATP + protein polypeptide chain <=> a phosphoprotein + ADP  (intracellular)
   Genes: MetaCyc_GHKT_404_MONOMER or MetaCyc_GHKT_1151_MONOMER or MetaCyc_GHKT_1178_MONOMER
   KEGG R00162

596. Phosphoprotein phosphohydrolase (MNXR59120_i), EC 3.1.3.16
   H2O + a phosphoprotein <=> protein polypeptide chain + phosphate  (intracellular)
   Genes: MetaCyc_GHKT_152_MONOMER or MetaCyc_GHKT_958_MONOMER
   KEGG R00164

597. MNXR62024_i, EC 1.3.8.-
   H(+) + isobutyryl-CoA + FAD <=> H(+) + FADH2 + methylacrylyl-CoA  (intracellular)
   Genes: MetaCyc_GHKT_1294_MONOMER

598. MNXR19827_i, EC 3.4.11.-, 3.4.11.2, 3.4.21.-
   polypeptide <=> 2 polypeptide  (intracellular)
   Genes: MetaCyc_GHKT_233_MONOMER or MetaCyc_GHKT_1082_MONOMER